Lactobacillus salivarius strain KLA002 (Tjmoutinho/Lactobacillus): Cysteine and methionine metabolism
Organism: Ligilactobacillus salivarius
12 reactions and 12 genes.
The model file names no subsystems; reactions are grouped by the subsystem or pathway that their identifiers have in BiGG, VMH, KEGG or MetaCyc, so a group may be only a fragment of its pathway.

1. Methylthioadenosine methylthioribohydrolase (rxn01021_c), EC 3.2.2.16, 3.2.2.9
   H2O + 5-Methylthioadenosine <-> Adenine + 5-Methylthio-D-ribose  (cytosol)
   Genes: 1624__SBML_DOTTSBML_DOT__peg_._910 and 1624__SBML_DOTTSBML_DOT__peg_._910

2. S-Adenosyl-L-homocysteine homocysteinylribohydrolase (rxn00143_c), EC 3.2.2.9
   H2O + S-Adenosyl-homocysteine <-> Adenine + S-Ribosylhomocysteine  (cytosol)
   Genes: 1624__SBML_DOTTSBML_DOT__peg_._910 and 1624__SBML_DOTTSBML_DOT__peg_._910

3. O-acetyl-L-homoserine acetate-lyase (L-homocysteine forming) (rxn06078_c)
   H2S2O3 + O-Acetyl-L-homoserine + trdrd -> Acetate + H+ + Sulfite + Homocysteine + trdox  (cytosol)
   Genes: 1624__SBML_DOTTSBML_DOT__peg_._1295

4. S-Adenosyl-L-methionine:L-homocysteine S-methyltransferase (rxn00452_c), EC 2.1.1.10
   S-Adenosyl-L-methionine + Homocysteine -> S-Adenosyl-homocysteine + L-Methionine + H+  (cytosol)
   Genes: 1624__SBML_DOTTSBML_DOT__peg_._1322

5. ATP:L-methionine S-adenosyltransferase (rxn00126_c), EC 2.5.1.6
   H2O + ATP + L-Methionine -> Phosphate + PPi + S-Adenosyl-L-methionine + H+  (cytosol)
   Genes: 1624__SBML_DOTTSBML_DOT__peg_._1128

6. 2-keto-4-methylthiobutyrate transamination (rxn05108_c), EC 2.6.1.5, 2.6.1.57
   L-Glutamate + 4-methylthio 2-oxobutyrate <-> 2-Oxoglutarate + L-Methionine  (cytosol)
   Genes: 1624__SBML_DOTTSBML_DOT__peg_._1900

7. 3-Mercaptolactate:NAD+ oxidoreductase (rxn02228_c), EC 1.1.1.27
   NAD + 3-Mercaptolactate <-> NADH + H+ + Mercaptopyruvate  (cytosol)
   Genes: 1624__SBML_DOTTSBML_DOT__peg_._2125 or 1624__SBML_DOTTSBML_DOT__peg_._2202 or 1624__SBML_DOTTSBML_DOT__peg_._841

8. Succinyl-CoA:L-homoserine O-succinyltransferase (rxn01304_c), EC 2.3.1.46
   Succinyl-CoA + L-Homoserine -> CoA + O-Succinyl-L-homoserine  (cytosol)
   Genes: 1624__SBML_DOTTSBML_DOT__peg_._1294 or 1624__SBML_DOTTSBML_DOT__peg_._1300

9. O4-succinyl-L-homoserine:hydrogen sulfide S-(3-amino-3-carboxypropyl)transferase (rxn05957_c), EC 2.5.1.-, 2.5.1.48
   H2S + O-Succinyl-L-homoserine -> Succinate + Homocysteine  (cytosol)
   Genes: 1624__SBML_DOTTSBML_DOT__peg_._1295

10. O3-acetyl-L-serine:hydrogen-sulfide 2-amino-2-carboxyethyltransferase (rxn00649_c), EC 2.5.1.47, 2.5.1.65
   H2S + O-Acetyl-L-serine -> Acetate + L-Cysteine  (cytosol)
   Genes: 1624__SBML_DOTTSBML_DOT__peg_._1299

11. L-Cysteine hydrogen-sulfide-lyase (deaminating; pyruvate-forming) (rxn00566_c), EC 4.1.99.1, 4.4.1.1, 4.4.1.28
   H2O + L-Cysteine -> NH3 + Pyruvate + H+ + H2S  (cytosol)
   Genes: 1624__SBML_DOTTSBML_DOT__peg_._2295

12. O-acetyl-L-homoserine:hydrogen sulfide S-(3-amino-3-carboxypropyl)transferase (rxn00952_c), EC 2.5.1.49, 4.2.99.10
   H2S + O-Acetyl-L-homoserine -> Acetate + Homocysteine  (cytosol)
   Genes: 1624__SBML_DOTTSBML_DOT__peg_._1295

Genes: 1624__SBML_DOTTSBML_DOT__peg_._910, 1624__SBML_DOTTSBML_DOT__peg_._1322, 1624__SBML_DOTTSBML_DOT__peg_._1299, 1624__SBML_DOTTSBML_DOT__peg_._1295, 1624__SBML_DOTTSBML_DOT__peg_._2295, 1624__SBML_DOTTSBML_DOT__peg_._1128, 1624__SBML_DOTTSBML_DOT__peg_._2125, 1624__SBML_DOTTSBML_DOT__peg_._2202, 1624__SBML_DOTTSBML_DOT__peg_._841, 1624__SBML_DOTTSBML_DOT__peg_._1900, 1624__SBML_DOTTSBML_DOT__peg_._1294, 1624__SBML_DOTTSBML_DOT__peg_._1300